NT5045 (franciscozorrilla/melanie_screen_GEMs): Galactose metabolism
Organism: an organism or community that the file does not name
3 reactions and 1 gene.
The model file names no subsystems; reactions are grouped by the subsystem or pathway that their identifiers have in BiGG, VMH, KEGG or MetaCyc, so a group may be only a fragment of its pathway.

reaction | equation | compartment | EC | gene rule | PMID
GALT: Galactose 1 phosphate uridylyltransferase | Alpha-D-Galactose 1-phosphate + H+ + UTP ⇌ Diphosphate + UDPgalactose | cytosol | 2.7.7.64 | NZ_NNSR01000053_1_9 | -
GLCAASE3: Beta-glucuronidase (tryptophanyl) | H2O + Tryptophanyl-beta-D-glucuronide → D-Glucuronate + H+ + L-Tryptophan | cytosol | - | - | -
GLCURT: Glucuronosyltransferase (tryptophanyl) | L-Tryptophan + UDP-D-glucuronate ⇌ UDP + Tryptophanyl-beta-D-glucuronide | cytosol | - | - | -